bin17.mdl (vicru93/Community-scale-metabolic-modelling-in-AD): Murein Recycling
Organism: an organism or community that the file does not name
6 reactions and 16 genes.
The model file names no subsystems; reactions are grouped by the subsystem or pathway that their identifiers have in BiGG, VMH, KEGG or MetaCyc, so a group may be only a fragment of its pathway.

1. murein D,D-endopeptidase (murein4px4p) (periplasm)
   H2O + two disacharide linked murein units, tetrapeptide corsslinked tetrapeptide (A2pm->D-ala) (middle of chain) <-> two linked disacharide tetrapeptide murein units (uncrosslinked, middle of chain)  (cytosol)
   Genes: g_UBA5348.CDS.576_mRNA and g_UBA5348.CDS.576 and g_UBA5348.CDS.994 and g_UBA5348.CDS.642 and g_UBA5348.CDS.994_mRNA and g_UBA5348.CDS.720_mRNA and g_UBA5348.CDS.575 and g_UBA5348.CDS.612_mRNA and g_UBA5348.CDS.612 and g_UBA5348.CDS.575_mRNA and g_UBA5348.CDS.642_mRNA and g_UBA5348.CDS.720 and g_UBA5348.CDS.411 and g_UBA5348.CDS.411_mRNA
   MetaNetX MNXR101434

2. N-Acetyl-D-glucosamine(anhydrous)N-Acetylmuramyl-tripeptide amidase
   H2O + N-Acetyl-D-glucosamine(anhydrous)N-Acetylmuramyl-tripeptide <-> L-alanine-D-glutamate-meso-2,6-diaminoheptanedioate + N-Acetyl-D-glucosamine(anhydrous)N-Acetylmuramic acid  (cytosol)
   Genes: g_UBA5348.CDS.630_mRNA and g_UBA5348.CDS.630
   MetaNetX MNXR95543

3. anhydrous-N-Acetylmuramyl-tripeptide amidase
   H2O + 1,6-anhydrous-N-Acetylmuramyl-tripeptide <-> L-alanine-D-glutamate-meso-2,6-diaminoheptanedioate + 1,6-anhydrous-N-Acetylmuramate  (cytosol)
   Genes: g_UBA5348.CDS.630_mRNA and g_UBA5348.CDS.630
   MetaNetX MNXR95792

4. anhydrous-N-Acetylmuramyl-tetrapeptide amidase
   H2O + 1,6-anhydrous-N-Acetylmuramyl-tetrapeptide <-> L-alanine-D-glutamate-meso-2,6-diaminoheptanedioate-D-alanine + 1,6-anhydrous-N-Acetylmuramate  (cytosol)
   Genes: g_UBA5348.CDS.630_mRNA and g_UBA5348.CDS.630
   MetaNetX MNXR95793

5. N-Acetyl-D-glucosamine(anhydrous)N-Acetylmuramyl-tetrapeptide amidase
   H2O + N-Acetyl-D-glucosamine(anhydrous)N-Acetylmuramyl-tetrapeptide <-> L-alanine-D-glutamate-meso-2,6-diaminoheptanedioate-D-alanine + N-Acetyl-D-glucosamine(anhydrous)N-Acetylmuramic acid  (cytosol)
   Genes: g_UBA5348.CDS.630_mRNA and g_UBA5348.CDS.630
   MetaNetX MNXR95546

6. murein D,D-endopeptidase (murein4px4px4p) (periplasm)
   H2O + three disacharide linked murein units (tetrapeptide crosslinked tetrapeptide (A2pm->D-ala) & tetrapeptide corsslinked tetrapeptide (A2pm->D-ala)) (middle of chain) <-> three disacharide linked murein units (tetrapeptide crosslinked tetrapeptide (A2pm->D-ala), one uncrosslinked tetrapaptide) (middle of chain)  (cytosol)
   Genes: g_UBA5348.CDS.576_mRNA and g_UBA5348.CDS.576 and g_UBA5348.CDS.994 and g_UBA5348.CDS.642 and g_UBA5348.CDS.994_mRNA and g_UBA5348.CDS.720_mRNA and g_UBA5348.CDS.575 and g_UBA5348.CDS.612_mRNA and g_UBA5348.CDS.612 and g_UBA5348.CDS.575_mRNA and g_UBA5348.CDS.642_mRNA and g_UBA5348.CDS.720 and g_UBA5348.CDS.411 and g_UBA5348.CDS.411_mRNA
   MetaNetX MNXR101437

Genes: g_UBA5348.CDS.576_mRNA, g_UBA5348.CDS.576, g_UBA5348.CDS.994, g_UBA5348.CDS.642, g_UBA5348.CDS.994_mRNA, g_UBA5348.CDS.720_mRNA, g_UBA5348.CDS.575, g_UBA5348.CDS.612_mRNA, g_UBA5348.CDS.612, g_UBA5348.CDS.575_mRNA, g_UBA5348.CDS.642_mRNA, g_UBA5348.CDS.720, g_UBA5348.CDS.411, g_UBA5348.CDS.411_mRNA, g_UBA5348.CDS.630_mRNA, g_UBA5348.CDS.630